One subsystem of AGORA2 Bacillus cereus BAG3X2 1, a genome-scale metabolic model of Bacillus cereus BAG3X2 1, version 2.01: 3 reactions and 3 genes.

reaction | equation | compartment | EC | gene rule | PMID
2-Isopentenyl-diphosphate:ATP delta2-isopentenyltransferase | ATP + Dimethylallyl diphosphate + proton ⇌ Isopentenyladenosine-5-triphosphate + Diphosphate | cytosol | - | IE3_RS00030 or WP_002099202.1 | -
2-Isopentenyl-diphosphate:ADP delta2-isopentenyltransferase | ADP + Dimethylallyl diphosphate + proton ⇌ Isopnetenyladenosine-5-diphosphate + Diphosphate | cytosol | - | WP_002099202.1 or IE3_RS00030 | -
Thiazole tautomerase (TenI) | 2-[(2R,5Z)-2-Carboxy-4-methylthiazol-5(2H)-ylidene]ethyl phosphate ⇌ 4-Methyl-5-[2-(phosphonooxy)ethyl]-1,3-thiazole-2-carboxylate | cytosol | - | 1053183.3.4702_3.peg | -

Genes: IE3_RS00030, WP_002099202.1, 1053183.3.4702_3.peg

Subsystem: Zeatin biosynthesis